Pichia pastoris (Fxe/biomodels): Porphyrin and chlorophyll metabolism
Organism: Komagataella pastoris
16 reactions.

1. L-ascorbate:oxygen oxidoreductase (r1089)
   4 H+ + Oxygen + 4 Fe2+ -> 2 H2O + 4 Fe3+  (cytoplasm)

2. Protoporphyrinogen-IX:oxygen oxidoreductase (r214)
   3 Oxygen + 2 Protoporphyrinogen IX -> 6 H2O + 2 Protoporphyrin  (mitochondria)

3. protoheme ferro-lyase (protoporphyrin-forming) (r972)
   Protoporphyrin + Fe2+ -> 2 H+ + Heme  (mitochondria)

4. Transferase (r486)
   Heme -> Heme O  (mitochondria)

5. Transferase (r487)
   Heme O -> Heme A  (mitochondria)

6. Cytochrome c apocytochrome-c-lyase (r965)
   Heme -> Ferricytochrome c  (mitochondria)

7. FMNH2:NADP+ oxidoreductase (r257)
   H+ + NADPH + FMN -> NADP+ + Reduced FMN  (cytoplasm)

8. Uroporphyrinogen I carboxy-lyase (r860)
   Uroporphyrinogen I -> 4 CO2 + Coproporphyrinogen I  (cytoplasm)

9. 5-aminolevulinate hydro-lyase (adding 5-aminolevulinate and (r917)
   2 5-Aminolevulinate -> 2 H2O + Porphobilinogen  (cytoplasm)

10. porphobilinogen:(4-[2-carboxyethyl]-3-[carboxymethyl]pyrrol-2- (r512)
   H2O + 4 Porphobilinogen -> 4 NH3 + Hydroxymethylbilane  (cytoplasm)

11. Hydroxymethylbilane hydro-lyase(cyclizing) (r945)
   Hydroxymethylbilane -> H2O + Uroporphyrinogen III  (cytoplasm)

12. S-Adenosyl-L-methionine:uroporphyrin-III C-methyltransferase (r288)
   2 S-Adenosyl-L-methionine + Uroporphyrinogen III -> 2 S-Adenosyl-L-homocysteine + Precorrin 2  (cytoplasm)

13. S-Adenosyl-L-methionine:uroporphyrin-III C-methyltransferase (r194)
   NAD+ + Precorrin 2 -> NADH + H+ + Sirohydrochlorin  (cytoplasm)

14. S-Adenosyl-L-methionine:uroporphyrin-III C-methyltransferase (r973)
   Fe2+ + Sirohydrochlorin -> 2 H+ + Siroheme  (cytoplasm)

15. Uroporphyrinogen-III carboxy-lyase (r859)
   Uroporphyrinogen III -> 4 CO2 + Coproporphyrinogen III  (cytoplasm)

16. Coproporphyrinogen:oxygen oxidoreductase(decarboxylating) (r213)
   Oxygen + Coproporphyrinogen III -> 2 H2O + 2 CO2 + Protoporphyrinogen IX  (cytoplasm)